v4.1.2 (Halion1/dFBA-Y.lipo): Transport, ER membrane to mitochondrial membrane
Organism: Yarrowia lipolytica
4 reactions.

- phosphatidate [endoplasmic reticulum membrane] <=> phosphatidate [mitochondrial membrane]. phosphatidate transport, ER membrane-mitochondrial membrane, no gene assigned. Collapsed lipid metabolism
- phosphatidyl-L-serine [endoplasmic reticulum membrane] <=> phosphatidyl-L-serine [mitochondrial membrane]. phosphatidyl-L-serine transport, ER membrane-mitochondrial membrane, no gene assigned. Collapsed lipid metabolism
- phosphatidylethanolamine [mitochondrial membrane] <=> phosphatidylethanolamine [endoplasmic reticulum membrane]. phosphatidylethanolamine transport, mitochondrial membrane-ER membrane, no gene assigned. Collapsed lipid metabolism
- phosphatidylcholine [endoplasmic reticulum membrane] <=> phosphatidylcholine [mitochondrial membrane]. phosphatidylcholine transport, ER membrane-mitochondrial membrane, no gene assigned. Collapsed lipid metabolism